Lipoic acid metabolism - Bifidobacterium animalis subsp. lactis ATCC 27673
KEGG pathway banl00785
Organism: Bifidobacterium animalis subsp. lactis ATCC 27673 (Prokaryotes > Bacteria > Actinomycetota > Bifidobacterium)
Derived from the reference map by orthology, which does not show that the pathway is active here.
Class: Metabolism > Metabolism of cofactors and vitamins

## Reactions
Enzyme N6-(dihydrolipoyl)lysine <=> Enzyme N6-(lipoyl)lysine. Enzyme N6-(dihydrolipoyl)lysine + NAD+ <=> Enzyme N6-(lipoyl)lysine + NADH + H+ (R07618, EC 1.8.1.4). Catalysed by dihydrolipoyl dehydrogenase: BLAC_03575.
Dihydrolipoylprotein <=> Lipoylprotein. Dihydrolipoylprotein + NAD+ <=> Lipoylprotein + NADH + H+ (R03815, EC 1.8.1.4). Catalysed by dihydrolipoyl dehydrogenase: BLAC_03575.
(R)-Lipoate => Lipoyl-AMP. ATP + (R)-Lipoate <=> Diphosphate + Lipoyl-AMP (R07770, EC 6.3.1.20). Catalysed by lipoate---protein ligase: BLAC_06805.
Octanoic acid => [Lipoyl-carrier protein E2]-N6-octanoyl-L-lysine. ATP + Octanoic acid + Lipoyl-carrier protein E2 <=> [Lipoyl-carrier protein E2]-N6-octanoyl-L-lysine + AMP + Diphosphate (R12429, EC 6.3.1.20). Catalysed by lipoate---protein ligase: BLAC_06805.
(R)-Lipoate => Lipoylprotein. ATP + (R)-Lipoate + Glycine cleavage system H <=> Lipoylprotein + AMP + Diphosphate (R12433, EC 6.3.1.20). Catalysed by lipoate---protein ligase: BLAC_06805.
Dihydrolipoate => Dihydrolipoyl-AMP. ATP + Dihydrolipoate <=> Dihydrolipoyl-AMP + Diphosphate (R12434). Catalysed by lipoate---protein ligase: BLAC_06805.
(R)-Lipoate => Enzyme N6-(lipoyl)lysine. ATP + (R)-Lipoate + Lipoyl-carrier protein E2 <=> Enzyme N6-(lipoyl)lysine + AMP + Diphosphate (R12449, EC 6.3.1.20). Catalysed by lipoate---protein ligase: BLAC_06805.

## Other genes on the map
BLAC_06835: glycine cleavage system H protein [K02437]
